Alanine and aspartate metabolism in Dysgonomonas gadei ATCC BAA-286
Subsystem of AGORA 1.03 Dysgonomonas gadei ATCC BAA-286, a genome-scale metabolic model of Dysgonomonas gadei ATCC BAA-286. It holds 10 reactions and 14 genes.

reaction | equation | compartment | EC | gene rule | PMID
Alanine dehydrogenase (EC 1.4.1.1) | L-alanine + H2O + NAD+ ⇌ H+ + NADH + Ammonium + pyruvate | cytosol | - | g.3127.peg.1023 | -
Alanine Racemase | L-alanine ⇌ D-alanine | cytosol | 5.1.1.1 | 742766.3.peg.2622 | -
D-alanine--D-alanine ligase (EC 6.3.2.4) | 2 D-alanine + ATP → ADP + D-Alanyl-D-alanine + H+ + phosphate | cytosol | - | unknown gene | -
Argininosuccinate Lyase | N(omega)-(L-Arginino)succinate ⇌ L-argininium(1+) + Fumarate | cytosol | 4.3.2.1 | 742766.3.peg.2983 | -
Argininosuccinate Synthase | L-aspartate(1-) + ATP + L-citrulline → AMP + N(omega)-(L-Arginino)succinate + H+ + Diphosphate | cytosol | 6.3.4.5 | 742766.3.peg.2120 | -
Asparagine Synthase (Glutamine-Hydrolysing) | L-aspartate(1-) + ATP + L-glutamine + H2O → AMP + L-asparagine + L-glutamate(1-) + H+ + Diphosphate | cytosol | 6.3.5.4 | 742766.3.peg.1001 | -
L-Asparagine Amidohydrolase / Cyanoamino Acid Metabolism / Nitrogen Metabolism Ec:3.5.1.1 Ec:3.5.1.38 | L-asparagine + H2O → L-aspartate(1-) + Ammonium | cytosol | - | 742766.3.peg.4145 | -
asparagine synthetase | L-aspartate(1-) + ATP + Ammonium → AMP + L-asparagine + H+ + Diphosphate | cytosol | 6.3.1.1, 6.3.5.4 | 742766.3.peg.1355 | -
L-aspartase | L-aspartate(1-) → Fumarate + Ammonium | cytosol | 4.3.1.1 | 742766.3.peg.1132 or 742766.3.peg.3314 or 742766.3.peg.4135 | -
Aspartate Transaminase | 2-Oxoglutarate + L-aspartate(1-) ⇌ L-glutamate(1-) + Oxaloacetate | cytosol | 2.6.1.1 | 742766.3.peg.2106 or 742766.3.peg.2431 or 742766.3.peg.263 or 742766.3.peg.2867 | -

Genes: g.3127.peg.1023, 742766.3.peg.2622, 742766.3.peg.2983, 742766.3.peg.2120, 742766.3.peg.1001, 742766.3.peg.1355, 742766.3.peg.1132, 742766.3.peg.3314, 742766.3.peg.4135, 742766.3.peg.2106, 742766.3.peg.2431, 742766.3.peg.263, 742766.3.peg.2867, 742766.3.peg.4145